AGORA2 Acinetobacter baumannii NIPH 527: Vitamin B2 metabolism
Organism: Acinetobacter baumannii NIPH 527
13 reactions and 12 genes.

1. 3,4-Dihydroxy-2-butanone-4-phosphate synthase (DB4PS), EC 4.1.99.12
   D-ribulose 5-phosphate(2-) -> 3,4-dihydroxy-2-butanone 4-phosphate + Formate + H+  (cytosol)
   Genes: 1217635.3."2942_6.peg or 1217635.3.94_6".peg

2. riboflavin synthase (RBFSa), EC 2.5.1.9
   4-(1-D-Ribitylamino)-5-aminouracil + 3,4-dihydroxy-2-butanone 4-phosphate -> 6,7-Dimethyl-8-(1-D-ribityl)lumazine + 2 H2O + phosphate  (cytosol)
   Genes: 1217635.3.93_8.peg

3. riboflavin synthase (RBFSb), EC 2.5.1.9
   2 6,7-Dimethyl-8-(1-D-ribityl)lumazine -> 4-(1-D-Ribitylamino)-5-aminouracil + Riboflavin  (cytosol)
   Genes: 1217635.3.3469_10.peg

4. Riboflavin Kinase (RBFK), EC 2.7.1.26
   ATP + Riboflavin -> ADP + FMN + H+  (cytosol)
   Genes: 1217635.3.3678_17_19.peg

5. FMN Adenylyltransferase (FMNAT), EC 2.7.7.2
   ATP + FMN + H+ -> FAD + Diphosphate  (cytosol)
   Genes: 1217635.3.3678_17_19.peg

6. FMN reductase (FMNRx), EC 1.5.1.29
   FMN + H+ + NADH -> Reduced FMN + NAD+  (cytosol)
   Genes: F921_RS05510

7. diaminohydroxyphosphoribosylaminopryrimidine deaminase (25drapp) (DHPPDA2), EC 3.5.4.26
   2,5-Diamino-6-(ribosylamino)-4-(3H)-pyrimidinone 5-phosphate + H2O + H+ -> 5-Amino-6-(5-phosphoribosylamino)uracil + Ammonium  (cytosol)
   Genes: 1217635.3.3471_2_5.peg

8. 5-amino-6-(5-phosphoribosylamino)uracil reductase (APRAUR), EC 1.1.1.193
   5-Amino-6-(5-phosphoribosylamino)uracil + H+ + NADPH -> 5-Amino-6-(5-phosphoribitylamino)uracil + NADP+  (cytosol)
   Genes: 1217635.3.3471_2_5.peg

9. pyrimidine phosphatase (PMDPHT), EC 3.1.3.-
   5-Amino-6-(5-phosphoribitylamino)uracil + H2O -> 4-(1-D-Ribitylamino)-5-aminouracil + phosphate  (cytosol)

10. GTP cyclohydrolase II (GTPCII), EC 3.5.4.25
   GTP + 3 H2O -> 2,5-Diamino-6-hydroxy-4-(5-phosphoribosylamino)-pyrimidine + Formate + 2 H+ + Diphosphate  (cytosol)
   Genes: 1217635.3."374.peg or 1217635.3.94_6".peg

11. diaminohydroxyphosphoribosylaminopyrimidine deaminase (DHPPDA), EC 3.5.4.26
   2,5-Diamino-6-hydroxy-4-(5-phosphoribosylamino)-pyrimidine + H2O + H+ -> 5-Amino-6-(5-phosphoribosylamino)uracil + Ammonium  (cytosol)
   Genes: F921_RS22965 and F921_RS22965

12. GTP diphosphokinase (GTPDPK), EC 2.7.6.5
   ATP + GTP -> AMP + Guanosine 3-diphosphate 5-triphosphate + H+  (cytosol)
   Genes: F921_RS21230 or F921_RS07385

13. 5-Nucleotidase (dTMP) (NTD5_a), EC 3.1.3.35, 3.1.3.5, 3.1.3.89
   H2O + NMN -> phosphate + N-Ribosylnicotinamide  (cytosol)
   Genes: F921_RS15230

Genes: 1217635.3.3471_2_5.peg, 1217635.3."2942_6.peg, 1217635.3.94_6".peg, F921_RS22965, 1217635.3.3678_17_19.peg, F921_RS05510, 1217635.3."374.peg, F921_RS21230, F921_RS07385, F921_RS15230, 1217635.3.93_8.peg, 1217635.3.3469_10.peg